ML_bin_26_pep (JianfengLiu1/Biohydrogen_GEMs_iMeta): Fatty Acid Degradation
Organism: an organism or community that the file does not name
5 reactions and 2 genes.
The model file names no subsystems; reactions are grouped by the subsystem or pathway that their identifiers have in BiGG, VMH, KEGG or MetaCyc, so a group may be only a fragment of its pathway.

1. Acyl-CoA dehydrogenase (butanoyl-CoA), EC 1.3.1.44, 1.3.1.9, 1.3.99.2
   Crotonoyl-CoA + H+ + Nicotinamide adenine dinucleotide - reduced -> Butanoyl-CoA + Nicotinamide adenine dinucleotide  (cytosol)
   Genes: ML_bin_26_GM002225
   KEGG R01171; MetaNetX MNXR95305

2. Acyl-CoA dehydrogenase (hexanoyl-CoA), EC 1.3.1.44
   H+ + Trans-Hex-2-enoyl-CoA + Nicotinamide adenine dinucleotide - reduced <-> Hexanoyl-CoA (n-C6:0CoA) + Nicotinamide adenine dinucleotide  (cytosol)
   Genes: ML_bin_26_GM002225
   MetaNetX MNXR95308

3. Acyl-CoA dehydrogenase (octanoyl-CoA), EC 1.3.99.3
   Nicotinamide adenine dinucleotide + Octanoyl-CoA (n-C8:0CoA) <-> H+ + Nicotinamide adenine dinucleotide - reduced + Trans-Oct-2-enoyl-CoA  (cytosol)
   Genes: ML_bin_26_GM002225
   MetaNetX MNXR95310

4. Fatty acid  CoA ligase  tetradecanoate
   ATP + Coenzyme A + Tetradecanoate (n-C14:0) -> AMP + Diphosphate + Tetradecanoyl-CoA (n-C14:0CoA)  (cytosol)
   Genes: ML_bin_26_GM002120
   MetaNetX MNXR99145

5. Acyl-CoA dehydrogenase (tetradecanoyl-CoA), EC 1.3.99.3
   Nicotinamide adenine dinucleotide + Tetradecanoyl-CoA (n-C14:0CoA) <-> H+ + Nicotinamide adenine dinucleotide - reduced + Trans-Tetradec-2-enoyl-CoA  (cytosol)
   Genes: ML_bin_26_GM002225
   MetaNetX MNXR95315